Methionine metabolism in Acinetobacter baumannii strain 497978.4
Subsystem of iCN718 strain model 497978.4, a genome-scale metabolic model of Acinetobacter baumannii strain 497978.4. It holds 11 reactions and 11 genes.

1. Cystathionine b-lyase, EC 4.4.1.8
   L-Cystathionine + H2O -> L-Homocysteine + Ammonium + Pyruvate  (cytosol)
   Genes: ABAYE0405

2. Methionine synthase, EC 2.1.1.13
   5-Methyltetrahydrofolate + L-Homocysteine <-> H+ + L-Methionine + 5,6,7,8-Tetrahydrofolate  (cytosol)
   Genes: ABAYE2822

3. Methionyl-tRNA synthetase, EC 6.1.1.10
   ATP C10H12N5O13P3 + L-Methionine + TRNA(Met) -> AMP C10H12N5O7P + L-Methionyl-tRNA (Met) + Diphosphate  (cytosol)
   Genes: metG

4. Methionyl-tRNA formyltransferase, EC 2.1.2.9
   10-Formyltetrahydrofolate + L-Methionyl-tRNA (Met) -> N-Formylmethionyl-tRNA + H+ + 5,6,7,8-Tetrahydrofolate  (cytosol)
   Genes: ABAYE0022

5. Methionine adenosyltransferase, EC 2.5.1.6
   ATP C10H12N5O13P3 + H2O + L-Methionine -> S-Adenosyl-L-methionine + Phosphate + Diphosphate  (cytosol)
   Genes: ABAYE2118

6. MS_1
   H+ + L-Homocysteine + 5 Methyltetrahydropteroyltri L glutamate C25H36N8O12 <-> Tetrahydropteroyltri L glutamate C24H34N8O12 + L-Methionine  (cytosol)
   Genes: glyA

7. O succinylhomoserine lyase  H2S, EC 2.5.1.-, 2.5.1.48
   Hydrogen sulfide + O-Succinyl-L-homoserine <-> L-Homocysteine + Succinate  (cytosol)
   Genes: ABAYE1970

8. O-aceytlhomoserine thiol lyase
   O Acetyl L homoserine C6H11NO4 + Hydrogen sulfide <-> Acetate + L-Homocysteine  (cytosol)
   Genes: ABAYE0264

9. HCYSS2
   O Acetyl L homoserine C6H11NO4 + Reduced thioredoxin + Thiosulfate <-> Acetate + H+ + L-Homocysteine + Sulfite + Oxidized thioredoxin  (cytosol)
   Genes: ABAYE0264

10. S-adenosylhomocysteine nucleosidase, EC 3.2.2.9
   S-Adenosyl-L-homocysteine + H2O <-> Adenine + S-Ribosyl-L-homocysteine  (cytosol)
   Genes: ABAYE3028 or ABAYE3846

11. Homoserine O trans acetylase, EC 2.3.1.31
   Acetyl-CoA + L-Homoserine <-> O Acetyl L homoserine C6H11NO4 + CoA  (cytosol)
   Genes: ABAYE3293